Glyoxylate and dicarboxylate metabolism in Dialister pneumosintes (metagenomic species pangenome msp_1193)
Subsystem of Gut microbiome atlas model msp_1193, a genome-scale metabolic model of Dialister pneumosintes (metagenomic species pangenome msp_1193). It holds 3 reactions.
The model file names no subsystems; reactions are grouped by the subsystem or pathway that their identifiers have in BiGG, VMH, KEGG or MetaCyc, so a group may be only a fragment of its pathway.

- NAD + Formate => NADH + CO2 in the cytosol. Formate:NAD+ oxidoreductase (EC 1.2.1.2), no gene assigned.
- O2 + D-Ribulose 1,5-bisphosphate => 2 H+ + 3-Phosphoglycerate + 2-Phosphoglycolate in the cytosol. D-Ribulose 1,5-bisphosphate carboxy-lyase (dimerizing) (EC 4.1.1.39), no gene assigned.
- H2O + 2-Phosphoglycolate => Phosphate + H+ + Glycolate in the cytosol. 2-Phosphoglycolate phosphohydrolase (EC 3.1.3.18), no gene assigned.